# Folate transport and metabolism - Salmonella enterica subsp. enterica serovar Tennessee
KEGG pathway senc04981
Organism: Salmonella enterica subsp. enterica serovar Tennessee (Prokaryotes > Bacteria > Enterobacteria > Salmonella)
The steps and any description are KEGG's general ones. This genome's genes are matched to them by orthology.
Class: Organismal Systems > Digestive system

Genes:
SEET0819_22285: 5-formyltetrahydrofolate cyclo-ligase [K01934; EC 6.3.3.2]
folA (SEET0819_07320): dihydrofolate reductase [K00287; EC 1.5.1.3]
SEET0819_20230: serine hydroxymethyltransferase [K00600; EC 2.1.2.1]
SEET0819_21875: thymidylate synthase [K00560; EC 2.1.1.45]
metH (SEET0819_04740): B12-dependent methionine synthase [K00548; EC 2.1.1.13]
